Tyrosine metabolism in an organism or community that the file does not name
Subsystem of Empty model structure (qLSLab/integrate), a genome-scale metabolic model of an organism or community that the file does not name. It holds 4 reactions and 4 genes.
The model file names no subsystems; reactions are grouped by the subsystem or pathway that their identifiers have in BiGG, VMH, KEGG or MetaCyc, so a group may be only a fragment of its pathway.

- hppc + O2c => CO2c + hgentisc in the cytosol. HPPOR (EC 1.13.11.27), encoded by G_ENSG00000158104 [HGNC:5147].
- hgentisc + O2c => 4mlacacc + Hc in the cytosol. Homogentisateoxygen 1 2 oxidoreductase  decyclizing (EC 1.13.11.5), encoded by G_ENSG00000113924 [HGNC:4892].
- 4mlacacc => 4fumacacc in the cytosol. Maleylacetoacetate isomerase (EC 5.2.1.2), encoded by G_ENSG00000100577 [HGNC:4643].
- 4fumacacc + H2Oc => acetoacetatec + fumaratec + Hc in the cytosol. Fumarylacetoacetase (EC 3.7.1.2), encoded by G_ENSG00000103876 [HGNC:3579].